One subsystem of 1547597.7 (emmamglass/ProbioticsAndWomensHealth), a genome-scale metabolic model of Sanguibacteroides justesenii: 8 reactions and 11 genes.
The model file names no subsystems; reactions are grouped by the subsystem or pathway that their identifiers have in BiGG, VMH, KEGG or MetaCyc, so a group may be only a fragment of its pathway.
The model names genes by KEGG entries, such as pdn:HMPREF9137_0302. These are probably homologs, not this organism's own genes.

- Toxopyrimidine + ATP <=> ADP + H+ + 4-Amino-5-phosphomethyl-2-methylpyrimidine in the cytosol. Hydroxymethylpyrimidine Kinase (Phosphorylating) (EC 2.7.1.49), encoded by pdn:HMPREF9137_0302 or buy:D8S85_01405 or peo:AS203_08770 or pru:PRU_2766.
- 4-Amino-5-phosphomethyl-2-methylpyrimidine + ATP <=> 4-Amino-2-methyl-5-diphosphomethylpyrimidine + ADP in the cytosol. Hydroxymethylpyrimidine Phosphokinase (EC 2.7.4.7), encoded by pdn:HMPREF9137_0302 or buy:D8S85_01405 or peo:AS203_08770 or pru:PRU_2766.
- 4-Methyl-5--2-phosphoethyl-thiazole + H+ + 4-Amino-2-methyl-5-diphosphomethylpyrimidine <=> PPi + Thiamine phosphate in the cytosol. Tmp-Ppase (EC 2.5.1.3), encoded by buy:D8S85_01405.
- Thiamine phosphate + ATP => ADP + TPP in the cytosol. ATP:thiamin-phosphate phosphotransferase (EC 2.7.4.16), encoded by buy:D8S85_08445.
- Thiamin + ATP <=> TPP + AMP + H+ in the cytosol. Thiamine Pyrophosphokinase (EC 2.7.6.2), encoded by osp:Odosp_1081.
- H2O + TPP <=> Phosphate + H+ + Thiamine phosphate in the cytosol. Thiamin Diphosphate Phosphohydrolase (EC 3.6.1.15), encoded by psuu:Psuf_007680 or buy:D8S85_14290 or bis:DXK01_008770.
- H2O + Thiamine phosphate => Phosphate + H+ + Thiamin in the cytosol. Rxnqt-4191.D (EC 3.1.3.-, 3.1.3.100, 3.1.3.2), encoded by psuu:Psuf_007680 or llm:llmg_1854 or buy:D8S85_14290 or bis:DXK01_008770.
- Pyruvate + H+ + Glyceraldehyde3-phosphate => CO2 + 1-deoxy-D-xylulose5-phosphate in the cytosol. 1-Deoxy-D-Xylulose-5-Phosphate Synthase (EC 2.2.1.7), encoded by buy:D8S85_13360.

Subsystem: Thiamine metabolism